Cardiolipin Biosynthesis CL(12:0/a-13:0/i-14:0/i-16:0) (PW268144)

Organism: Mus musculus
Category: Metabolic
Propagated by homology from PW193654

Summary:
Cardiolipin (CL) is an important component of the inner mitochondrial membrane where it constitutes about 20% of the total lipid composition. It is essential for the optimal function of numerous enzymes that are involved in mitochondrial energy metabolism (Wikipedia). Cardiolipin biosynthesis occurs mainly in the mitochondria, but there also exists an alternative synthesis route for CDP-diacylglycerol that takes place in the endoplasmic reticulum. This second route may supplement this pathway. All membrane-localized enzymes are coloured dark green in the image. First, dihydroxyacetone phosphate (or glycerone phosphate) from glycolysis is used by the cytosolic enzyme glycerol-3-phosphate dehydrogenase [NAD(+)] to synthesize sn-glycerol 3-phosphate. Second, the mitochondrial outer membrane enzyme glycerol-3-phosphate acyltransferase esterifies an acyl-group to the sn-1 position of sn-glycerol 3-phosphate to form 1-acyl-sn-glycerol 3-phosphate (lysophosphatidic acid or LPA). Third, the enzyme 1-acyl-sn-glycerol-3-phosphate acyltransferase converts LPA into phosphatidic acid (PA or 1,2-diacyl-sn-glycerol 3-phosphate) by esterifying an acyl-group to the sn-2 position of the glycerol backbone. PA is then transferred to the inner mitochondrial membrane to continue cardiolipin synthesis. Fourth, magnesium-dependent phosphatidate cytidylyltransferase catalyzes the conversion of PA into CDP-diacylglycerol. Fifth, CDP-diacylglycerol--glycerol-3-phosphate 3-phosphatidyltransferase synthesizes phosphatidylglycerophosphate (PGP). Sixth, phosphatidylglycerophosphatase and protein-tyrosine phosphatase dephosphorylates PGP to form phosphatidylglycerol (PG). Last, cardiolipin synthase catalyzes the synthesis of cardiolipin by transferring a phosphatidyl group from a second CDP-diacylglycerol to PG. It requires a divalent metal cation cofactor.

Reactions among these elements:
1. Dihydroxyacetone phosphate + NADH => Glycerol 3-phosphate + NAD; catalyst: Glycerol-3-phosphate dehydrogenase [NAD(+)], cytoplasmic (Gpd1)
2. Lauroyl-CoA + Glycerol 3-phosphate => Coenzyme A + LysoPA(12:0/0:0); catalyst: Glycerol-3-phosphate acyltransferase (Gpam), glycerol-3-phosphate acyltransferase

Proteins:
Glycerol-3-phosphate dehydrogenase [NAD(+)], cytoplasmic (Gpd1, P13707); Glycerol-3-phosphate dehydrogenase [NAD(+)], cytoplasmic (Gpd1, Q5DTS5); 1-Acyl-sn-glycerol-3-phosphate acyltransferase epsilon (Agpat5, Q9D1E8); 1-acyl-sn-glycerol-3-phosphate acyltransferase epsilon (Agpat5, Q8CGN6); Phosphatidate cytidylyltransferase 2 (Cds2, Q99L43); Phosphatidate cytidylyltransferase 2 (Cds2, Q6NSU1); CDP-diacylglycerol--glycerol-3-phosphate 3-phosphatidyltransferase, mitochondrial (Pgs1, Q8BHF7); CDP-diacylglycerol--glycerol-3-phosphate 3-phosphatidyltransferase, mitochondrial (Pgs1, Q8R4R7); Phosphatidylglycerophosphatase and protein-tyrosine phosphatase 1 (Ptpmt1, Q66GT5); Phosphatidylglycerophosphatase and protein-tyrosine phosphatase 1 (Ptpmt1, Q9D622); Glycerol-3-phosphate acyltransferase; Cardiolipin synthase

Genes in the diagram:
Gpam, Crls1

Metabolites:
Anteisotridecanoyl-CoA; CDP-DG(i-14:0/i-16:0); Coenzyme A; Cytidine monophosphate; Cytidine triphosphate; Dihydroxyacetone phosphate; Glycerol 3-phosphate; Hydrogen Ion; Lauroyl-CoA; LysoPA(12:0/0:0); NAD; NADH; PG(16:0/16:0); Phosphate; Pyrophosphate; Water